iJO1366_Atsumi2008 (zakandrewking/hindsight): Inorganic Ion Transport and Metabolism
Organism: Escherichia coli str. K-12 substr. MG1655
112 reactions and 82 genes.

reaction | equation | compartment | EC | gene rule | PMID
AGt3: Silver transport out via proton antiport | H+ [extracellular space] + Silver [cytosol] -> Silver [extracellular space] + H+ [cytosol] | several | - | cusC [b0572] and cusF [b0573] and cusB [b0574] and cusA [b0575] | -
ARBTNR1: Aerobactin reductase | 2 Aerobactin + Flavin adenine dinucleotide reduced -> 2 Fe2+ + 2 Aerobactin minus Fe3 + 2 H+ + Flavin adenine dinucleotide oxidized | cytosol | - | - | -
ARBTNtpp: Aerobactin secretion (to periplasm) | H+ [periplasm] + Aerobactin minus Fe3 [cytosol] -> Aerobactin minus Fe3 [periplasm] + H+ [cytosol] | several | - | - | -
FE2t3pp: Iron (Fe+2) transport out via proton antiport (periplasm) | Fe2+ [cytosol] + H+ [periplasm] -> Fe2+ [periplasm] + H+ [cytosol] | several | - | fieF [b3915] | -
FE2abcpp: Iron (II) transport via ABC system (periplasm) | H2O [cytosol] + Fe2+ [periplasm] + ATP [cytosol] -> Fe2+ [cytosol] + H+ [cytosol] + ADP [cytosol] + Phosphate [cytosol] | several | - | feoB [b3409] | -
FE2t2pp: Iron (II) transport in via proton symport (periplasm) | Fe2+ [periplasm] + H+ [periplasm] -> Fe2+ [cytosol] + H+ [cytosol] | several | - | mntH [b2392] | -
FE2tpp: Iron (+2) transport in via permease (no H+) | Fe2+ [periplasm] -> Fe2+ [cytosol] | several | - | zupT [b3040] | -
FEROpp: Ferroxidase | 4 Fe2+ + O2 + 4 H+ -> 2 H2O + 4 Iron (Fe3+) | periplasm | 1.16.3.1 | cueO [b0123] | -
FE3abcpp: Iron (III) transport via ABC system (periplasm to cytoplasm) | Iron (Fe3+) [periplasm] + ATP [cytosol] + H2O [cytosol] -> Iron (Fe3+) [cytosol] + H+ [cytosol] + ADP [cytosol] + Phosphate [cytosol] | several | 3.6.3.30 | - | -
ARBTNR2: Aerobactin reductase | 2 Aerobactin + Reduced FMN -> 2 Fe2+ + 2 Aerobactin minus Fe3 + FMN + 2 H+ | cytosol | - | - | -
ARBTNR3: Aerobactin reductase | Reduced riboflavin + 2 Aerobactin -> 2 Fe2+ + 2 Aerobactin minus Fe3 + 2 H+ + Riboflavin | cytosol | - | - | -
ARBTNexs: Aerobactin Fe-loading reaction (spontaneous) | Aerobactin minus Fe3 + Iron (Fe3+) -> Aerobactin | extracellular space | - | none (spontaneous) | -
CA2t3pp: Calcium (Ca+2) transport out via proton antiport (periplasm) | H+ [periplasm] + Calcium [cytosol] -> Calcium [periplasm] + H+ [cytosol] | several | - | chaA [b1216] | -
CAt6pp: Calcium / sodium antiporter (1:1) | Sodium [periplasm] + Calcium [cytosol] <-> Sodium [cytosol] + Calcium [periplasm] | several | - | yrbG [b3196] | -
CLt3_2pp: Chloride transport out via proton antiport (2:1) (periplasm) | 2 Chloride [periplasm] + H+ [cytosol] -> H+ [periplasm] + 2 Chloride [cytosol] | several | - | clcA [b0155] or clcB [b1592] | -
CPGNR1: Coprogen(Fe(III)) reductase | 2 Coprogen + Flavin adenine dinucleotide reduced -> 2 Fe2+ + 2 H+ + 2 Coprogen unloaded (no Fe(III)) + Flavin adenine dinucleotide oxidized | cytosol | - | - | -
CPGNUtpp: Coprogen unloaded secretion | Coprogen unloaded (no Fe(III)) [cytosol] + H+ [periplasm] -> Coprogen unloaded (no Fe(III)) [periplasm] + H+ [cytosol] | several | - | - | -
CPGNUtex: Coprogen unloaded secretion (extracellular) | Coprogen unloaded (no Fe(III)) [periplasm] + H+ [periplasm] -> Coprogen unloaded (no Fe(III)) [extracellular space] + H+ [cytosol] | several | - | - | -
CPGNexs: Coprogen Fe-loading reaction (spontaneaous) | Coprogen unloaded (no Fe(III)) + Iron (Fe3+) -> Coprogen | extracellular space | - | none (spontaneous) | -
CPGNR2: Coprogen(Fe(III)) reductase | 2 Coprogen + Reduced FMN -> 2 Fe2+ + FMN + 2 H+ + 2 Coprogen unloaded (no Fe(III)) | cytosol | - | - | -
CPGNR3: Coprogen(Fe(III)) reductase | Reduced riboflavin + 2 Coprogen -> 2 Fe2+ + 2 H+ + 2 Coprogen unloaded (no Fe(III)) + Riboflavin | cytosol | - | - | -
CU1abcpp: Copper (Cu +1) ABC transporter (periplasm) | H2O [cytosol] + ATP [cytosol] + Cu+ [cytosol] -> H+ [cytosol] + ADP [cytosol] + Phosphate [cytosol] + Cu+ [periplasm] | several | 3.6.3.54 | copA [b0484] | -
CU1Opp: Cuprous Oxidase (Cu+1) | O2 + 4 H+ + 4 Cu+ -> 2 H2O + 4 Copper | periplasm | 1.16.3 | cueO [b0123] | -
CU2tpp: Copper transport in via permease (no H+) | Copper [periplasm] -> Copper [cytosol] | several | - | zupT [b3040] | -
CU2abcpp: Copper (Cu+2) ABC transporter (periplasm) | Copper [cytosol] + H2O [cytosol] + ATP [cytosol] -> Copper [periplasm] + H+ [cytosol] + ADP [cytosol] + Phosphate [cytosol] | several | 3.6.3, 3.6.3.4 | zntA [b3469] | -
CYANSTpp: Cyanide sulfurtransferase (periplasmic) | Hydrogen cyanide + Thiosulfate -> Sulfite + Thiocyanate + H+ | periplasm | 2.8.1.1 | pspE [b1308] | -
FDMO: FMNH2-dependent monooxygenase | O2 + Isethionic acid + Reduced FMN -> H2O + Sulfite + FMN + H+ + Glycolaldehyde | cytosol | 1.14.14.5 | ssuD [b0935] | -
FDMO2: FMNH2-dependent monooxygenase (methanesulfonate) | O2 + Methanesulfonate + Reduced FMN -> H2O + Sulfite + Formaldehyde + FMN + H+ | cytosol | 1.14.14.34, 1.14.14.5, 1.14.14. | ssuD [b0935] | -
FDMO3: FMNH2-dependent monooxygenase (ethanesulfonate) | O2 + Ethanesulfonate + Reduced FMN -> H2O + Acetaldehyde + Sulfite + FMN + H+ | cytosol | - | ssuD [b0935] | -
FDMO4: FMNH2-dependent monooxygenase (butanesulfonate) | O2 + Butanesulfonate + Reduced FMN -> H2O + Butanal + Sulfite + FMN + H+ | cytosol | 1.14.14.5 | ssuD [b0935] | -
FDMO6: FMNH2-dependent monooxygenase (sulfoacetate) | Sulfoacetate + O2 + Reduced FMN -> H2O + Sulfite + FMN + H+ + Glyoxylate | cytosol | - | ssuD [b0935] | -
FE3DCITabcpp: Iron transport from ferric-dicitrate via ABC system (periplasm) | H2O [cytosol] + ATP [cytosol] + Fe(III)dicitrate [periplasm] -> 2 Citrate [cytosol] + Iron (Fe3+) [cytosol] + H+ [cytosol] + ADP [cytosol] + Phosphate [cytosol] | several | - | fecB [b4290] and fecC [b4289] and fecD [b4288] and fecE [b4287] | -
FE3DHBZSabcpp: Ferric 2,3-dihydroxybenzoylserine transport via ABC system (periplasm) | H2O [cytosol] + ATP [cytosol] + Ferric 2,3-dihydroxybenzoylserine [periplasm] -> Ferric 2,3-dihydroxybenzoylserine [cytosol] + H+ [cytosol] + ADP [cytosol] + Phosphate [cytosol] | several | - | fepB [b0592] and fepC [b0588] and fepD [b0590] and fepG [b0589] | -
FE3DHBZR: Release of Fe(III) from ferric 2,3-dihydroxybenzoylserine | Ferric 2,3-dihydroxybenzoylserine -> Iron (Fe3+) + 2,3-dihydroxybenzoylserine | cytosol | - | - | -
FE3HOXabcpp: Ferric-dicitrate transport via ABC system (periplasm) | Fe(III)hydroxamate [periplasm] + ATP [cytosol] + H2O [cytosol] -> Fe(III)hydroxamate [cytosol] + H+ [cytosol] + ADP [cytosol] + Phosphate [cytosol] | several | - | fhuB [b0153] and fhuC [b0151] and fhuD [b0152] | -
FE3HOXR1: Fe(III)hydroxamate reductase | 2 Fe(III)hydroxamate + Flavin adenine dinucleotide reduced -> 2 Fe2+ + 2 Fe(III)hydoxamate, unloaded + 2 H+ + Flavin adenine dinucleotide oxidized | cytosol | - | - | -
FE3HOXUtex: Fe(III)hydroxamate unloaded secretion | Fe(III)hydoxamate, unloaded [cytosol] + H+ [periplasm] -> Fe(III)hydoxamate, unloaded [periplasm] + H+ [cytosol] | several | - | - | -
FE3HOXUtpp: Fe(III)hydroxamate unloaded secretion (extracellular) | Fe(III)hydoxamate, unloaded [periplasm] + H+ [periplasm] -> Fe(III)hydoxamate, unloaded [extracellular space] + H+ [cytosol] | several | - | - | -
FE3HOXexs: Fe(III) hydroxamate Fe-loading reaction (spontaneaous) | Iron (Fe3+) + Fe(III)hydoxamate, unloaded -> Fe(III)hydroxamate | extracellular space | - | none (spontaneous) | -
FE3HOXR2: Fe(III)hydroxamate reductase | Reduced FMN + 2 Fe(III)hydroxamate -> 2 Fe2+ + 2 Fe(III)hydoxamate, unloaded + FMN + 2 H+ | cytosol | - | - | -
FE3HOXR3: Fe(III)hydroxamate reductase | Reduced riboflavin + 2 Fe(III)hydroxamate -> 2 Fe2+ + 2 Fe(III)hydoxamate, unloaded + 2 H+ + Riboflavin | cytosol | - | - | -
FECRMabcpp: Ferrichrome transport via ABC system (periplasm) | H2O [cytosol] + ATP [cytosol] + Ferrichrome [periplasm] -> Ferrichrome [cytosol] + H+ [cytosol] + ADP [cytosol] + Phosphate [cytosol] | several | 3.6.3.34 | fhuB [b0153] and fhuC [b0151] and fhuD [b0152] | -
FECRMR1: Ferrichrome reductase | 2 Ferrichrome + Flavin adenine dinucleotide reduced -> 2 Fe2+ + 2 Ferrichrome minus Fe(III) + Flavin adenine dinucleotide oxidized + 2 H+ | cytosol | - | - | -
FECRMUtpp: Ferrichrome (minus Fe) secretion (to periplasm) | H+ [periplasm] + Ferrichrome minus Fe(III) [cytosol] -> Ferrichrome minus Fe(III) [periplasm] + H+ [cytosol] | several | - | - | -
FECRMUtex: Ferrichrome (minus Fe) secretion (to extracellular) | Ferrichrome minus Fe(III) [periplasm] + H+ [periplasm] -> Ferrichrome minus Fe(III) [extracellular space] + H+ [cytosol] | several | - | - | -
FECRMexs: Ferrichrome Fe(III)-loading reaction (spontaneous) | Ferrichrome minus Fe(III) + Iron (Fe3+) -> Ferrichrome | extracellular space | - | none (spontaneous) | -
FECRMR2: Ferrichrome reductase | 2 Ferrichrome + Reduced FMN -> 2 Fe2+ + FMN + 2 Ferrichrome minus Fe(III) + 2 H+ | cytosol | - | - | -
FECRMR3: Ferrichrome reductase | Reduced riboflavin + 2 Ferrichrome -> 2 Fe2+ + 2 H+ + Riboflavin + 2 Ferrichrome minus Fe(III) | cytosol | - | - | -
FEENTERabcpp: Fe-enterobactin transport via ABC system (periplasm) | H2O [cytosol] + ATP [cytosol] + Fe-enterobactin [periplasm] -> H+ [cytosol] + ADP [cytosol] + Phosphate [cytosol] + Fe-enterobactin [cytosol] | several | 3.6.3.34 | fepB [b0592] and fepC [b0588] and fepD [b0590] and fepG [b0589] | -
ENTERES2: Enterochelin Esterase (Fe containing) | 3 H2O + Fe-enterobactin -> Iron (Fe3+) + 3 H+ + 3 2,3-dihydroxybenzoylserine | cytosol | - | fes [b0585] | -
FEENTERR1: Fe-enterobactin reduction (Fe(III)-unloading) | Flavin adenine dinucleotide reduced + 2 Fe-enterobactin -> 2 Fe2+ + 2 H+ + Flavin adenine dinucleotide oxidized + 2 Enterochelin | cytosol | - | - | -
ENTERES: Enterochelin Esterase | 3 H2O + Enterochelin -> 3 2,3-dihydroxybenzoylserine + 3 H+ | cytosol | 3.1.1 | fes [b0585] | -
FEENTERR2: Fe-enterobactin reduction (Fe(III)-unloading) | Reduced FMN + 2 Fe-enterobactin -> 2 Fe2+ + FMN + 2 H+ + 2 Enterochelin | cytosol | - | - | -
FEENTERR3: Fe-enterobactin reduction (Fe(III)-unloading) | Reduced riboflavin + 2 Fe-enterobactin -> 2 Fe2+ + 2 H+ + Riboflavin + 2 Enterochelin | cytosol | - | - | -
FEENTERtex: Enterochelin transport (secretion periplasm) | Enterochelin [periplasm] + H+ [periplasm] -> Enterochelin [extracellular space] + H+ [cytosol] | several | - | tolC [b3035] | -
FEENTERexs: Enterobactin Fe(III) binding (spontaneous) | Enterochelin + Iron (Fe3+) -> Fe-enterobactin | extracellular space | - | none (spontaneous) | -
FEOXAMabcpp: Ferroxamine transport via ABC system (periplasm) | ATP [cytosol] + H2O [cytosol] + Generic ferrioxamine-Fe-III [periplasm] -> Generic ferrioxamine-Fe-III [cytosol] + H+ [cytosol] + ADP [cytosol] + Phosphate [cytosol] | several | - | fhuB [b0153] and fhuC [b0151] and fhuD [b0152] | -
FEOXAMR1: Ferroxamine reductase | 2 Generic ferrioxamine-Fe-III + Flavin adenine dinucleotide reduced -> 2 Fe2+ + 2 H+ + 2 Ferroxamine minus Fe(3) + Flavin adenine dinucleotide oxidized | cytosol | - | fhuF [b4367] | -
FEOXAMUtpp: Ferroxamine (minus Fe3) secretion (to periplasm) | Ferroxamine minus Fe(3) [cytosol] + H+ [periplasm] -> Ferroxamine minus Fe(3) [periplasm] + H+ [cytosol] | several | - | - | -
FEOXAMUtex: Ferroxamine (minus Fe3) secretion (to extracellular) | Ferroxamine minus Fe(3) [periplasm] + H+ [periplasm] -> Ferroxamine minus Fe(3) [extracellular space] + H+ [cytosol] | several | - | - | -
FEOXAMexs: Ferroxamine Fe3-loading reaction (spontaneous) | Ferroxamine minus Fe(3) + Iron (Fe3+) -> Generic ferrioxamine-Fe-III | extracellular space | - | none (spontaneous) | -
FEOXAMR2: Ferroxamine reductase | 2 Generic ferrioxamine-Fe-III + Reduced FMN -> 2 Fe2+ + FMN + 2 H+ + 2 Ferroxamine minus Fe(3) | cytosol | - | fhuF [b4367] | -
FEOXAMR3: Ferroxamine reductase | Reduced riboflavin + 2 Generic ferrioxamine-Fe-III -> 2 Fe2+ + 2 H+ + 2 Ferroxamine minus Fe(3) + Riboflavin | cytosol | - | fhuF [b4367] | -
H2SO: Hydrogen sulfide oxidation | Hydrogen sulfide + 2 O2 -> Sulfate + 2 H+ | cytosol | - | - | -
HG2abcpp: Mercury (Hg+2) ABC transporter (periplasm) | H2O [cytosol] + ATP [cytosol] + Mercury charged 2 [cytosol] -> Mercury charged 2 [periplasm] + H+ [cytosol] + ADP [cytosol] + Phosphate [cytosol] | several | - | zntA [b3469] | -
HG2t3pp: Mercury (Hg+2) transport out via proton antiport (periplasm) | Mercury charged 2 [cytosol] + H+ [periplasm] -> Mercury charged 2 [periplasm] + H+ [cytosol] | several | - | fieF [b3915] | -
MG2t3_2pp: Magnesium (Mg+2) transport in/out via proton antiport (periplasm) | Magnesium [periplasm] + 2 H+ [cytosol] <-> 2 H+ [periplasm] + Magnesium [cytosol] | several | - | - | -
MG2tpp: Magnesium (+2) transport in via diffusion | Magnesium [periplasm] -> Magnesium [cytosol] | several | - | corA [b3816] | -
MG2uabcpp: Magnesium (Mg+2) ABC transporter (ubtake, periplasm) | H2O [cytosol] + ATP [cytosol] + Magnesium [periplasm] -> H+ [cytosol] + ADP [cytosol] + Phosphate [cytosol] + Magnesium [cytosol] | several | 3.6.3.2 | mgtA [b4242] | -
MOBDabcpp: Molybdate transport via ABC system (periplasm) | H2O [cytosol] + ATP [cytosol] + Molybdate [periplasm] -> Molybdate [cytosol] + ADP [cytosol] + Phosphate [cytosol] + H+ [cytosol] | several | 3.6.3.29 | (modA [b0763] and modB [b0764] and modC [b0765]) or (cysA [b2422] and cysU [b2424] and cysW [b2423] and sbp [b3917]) or (cysA [b2422] and cysP [b2425] and cysU [b2424] and cysW [b2423]) | -
N2Otpp: Nitrious oxide transport (diffusion) | Nitrous oxide [periplasm] <-> Nitrous oxide [cytosol] | several | - | none (spontaneous) | -
NAt3_1p5pp: Sodium proton antiporter (H:NA is 1.5) (periplasm) | 2 Sodium [cytosol] + 3 H+ [periplasm] -> 2 Sodium [periplasm] + 3 H+ [cytosol] | several | - | nhaB [b1186] | -
NAt3_2pp: Sodium proton antiporter (H:NA is 2) (periplasm) | Sodium [cytosol] + 2 H+ [periplasm] -> Sodium [periplasm] + 2 H+ [cytosol] | several | - | nhaA [b0019] | -
NAt3pp: Sodium transport out via proton antiport (cytoplasm to periplasm) | Sodium [cytosol] + H+ [periplasm] -> Sodium [periplasm] + H+ [cytosol] | several | - | mdfA [b0842] or chaA [b1216] | -
NH4tpp: Ammonia reversible transport (periplasm) | Ammonium [periplasm] <-> Ammonium [cytosol] | several | - | amtB [b0451] (can also be spontaneous) | -
NOtpp: NO transport (diffusion) | Nitric oxide [periplasm] <-> Nitric oxide [cytosol] | several | - | none (spontaneous) | -
O2tpp: O2 transport via diffusion (periplasm) | O2 [periplasm] <-> O2 [cytosol] | several | - | none (spontaneous) | -
PIt2rpp: Phosphate reversible transport via symport (periplasm) | Phosphate [periplasm] + H+ [periplasm] <-> Phosphate [cytosol] + H+ [cytosol] | several | - | pitB [b2987] or pitA [b3493] | -
PIuabcpp: Phosphate transport via ABC system (uptake, periplasm) | H2O [cytosol] + ATP [cytosol] + Phosphate [periplasm] -> H+ [cytosol] + ADP [cytosol] + 2 Phosphate [cytosol] | several | 3.6.3.27 | pstA [b3726] and pstB [b3725] and pstC [b3727] and pstS [b3728] | -
SELtpp: Selenate transport via proton symport (periplasm) | Selenate [periplasm] + 2 H+ [periplasm] -> Selenate [cytosol] + 2 H+ [cytosol] | several | - | cysA [b2422] and cysP [b2425] and cysU [b2424] and cysW [b2423] | -
SELR: Selenate reductase | Selenate + Menaquinol 8 -> Menaquinone 8 + H2O + Selenite | cytosol | - | ynfE [b1587] and ynfF [b1588] and ynfG [b1589] and ynfH [b1590] | -
SELGTHR: Selenate glutathione reductase | 2 H+ + Selenite + 4 Reduced glutathione -> Selenodiglutathione + 3 H2O + Oxidized glutathione | cytosol | - | - | -
SELGTHR2: Selenate glutathione reductase II | Selenodiglutathione + Nicotinamide adenine dinucleotide phosphate - reduced + H+ -> Nicotinamide adenine dinucleotide phosphate + Glutathiolselenolate + Reduced glutathione | cytosol | - | - | -
SELGTHR3: Selenate glutathione reductase III | Glutathiolselenolate + Nicotinamide adenine dinucleotide phosphate - reduced -> Selenide + Nicotinamide adenine dinucleotide phosphate + Reduced glutathione | cytosol | - | - | -
ASR: Arsenate reductase | Arsenate + 2 Reduced glutathione -> Arsenite + H2O + Oxidized glutathione | cytosol | 1.20.4.1 | arsC [b3503] and grxB [b1064] | -
SLNTtpp: Selenite transport via proton symport (periplasm) | Selenite [periplasm] + H+ [periplasm] -> Selenite [cytosol] + H+ [cytosol] | several | - | cysA [b2422] and cysP [b2425] and cysU [b2424] and cysW [b2423] | -
SO2tpp: SO2 transport via diffusion (periplasm) | Sulfur dioxide [periplasm] <-> Sulfur dioxide [cytosol] | several | - | none (spontaneous) | -
SO4t2pp: Sulfate transport in via proton symport (periplasm to cytoplasm) | Sulfate [periplasm] + H+ [periplasm] -> Sulfate [cytosol] + H+ [cytosol] | several | - | dauA [b1206] | -
SULabcpp: Sulfate transport via ABC system (periplasm) | H2O [cytosol] + ATP [cytosol] + Sulfate [periplasm] -> Sulfate [cytosol] + H+ [cytosol] + ADP [cytosol] + Phosphate [cytosol] | several | 3.6.3.25 | (cysA [b2422] and cysP [b2425] and cysU [b2424] and cysW [b2423]) or (modA [b0763] and modB [b0764] and modC [b0765]) or (cysA [b2422] and cysU [b2424] and cysW [b2423] and sbp [b3917]) | -
TSULabcpp: Thiosulfate transport via ABC system (periplasm) | H2O [cytosol] + ATP [cytosol] + Thiosulfate [periplasm] -> H+ [cytosol] + ADP [cytosol] + Phosphate [cytosol] + Thiosulfate [cytosol] | several | 3.6.3.25 | (cysA [b2422] and cysP [b2425] and cysU [b2424] and cysW [b2423]) or (cysA [b2422] and cysU [b2424] and cysW [b2423] and sbp [b3917]) | -
TUNGSabcpp: Tungstate transport via ABC system (periplasm) | H2O [cytosol] + ATP [cytosol] + Tungstate [periplasm] -> Tungstate [cytosol] + H+ [cytosol] + ADP [cytosol] + Phosphate [cytosol] | several | 3.6.3.55 | modA [b0763] and modB [b0764] and modC [b0765] | -
CD2abcpp: Cadmium (Cd+2) ABC transporter (periplasm) | H2O [cytosol] + ATP [cytosol] + Cadmium [cytosol] -> H+ [cytosol] + ADP [cytosol] + Phosphate [cytosol] + Cadmium [periplasm] | several | 3.6.3.3, 3.6.3.46 | zntA [b3469] | -
CD2tpp: Cadmium (+2) transport in via permease (no H+) | Cadmium [periplasm] -> Cadmium [cytosol] | several | - | zupT [b3040] | -
CD2t3pp: Cadmium (Cd+2) transport out via proton antiport (periplasm) | H+ [periplasm] + Cadmium [cytosol] -> H+ [cytosol] + Cadmium [periplasm] | several | - | fieF [b3915] or zitB [b0752] | -
COBALT2abcpp: Cobalt (Co+2) ABC transporter (periplasm) | H2O [cytosol] + Co2+ [cytosol] + ATP [cytosol] -> H+ [cytosol] + ADP [cytosol] + Phosphate [cytosol] + Co2+ [periplasm] | several | - | zntA [b3469] | -
COBALT2tpp: Cobalt transport in via permease (no H+) | Co2+ [periplasm] -> Co2+ [cytosol] | several | - | zupT [b3040] or corA [b3816] | -
COBALT2t3pp: Cobalt (Co+2) transport out via proton antiport (periplasm) | H+ [periplasm] + Co2+ [cytosol] -> Co2+ [periplasm] + H+ [cytosol] | several | - | zitB [b0752] or fieF [b3915] | -
Kabcpp: Potassium ABC transporter (periplasm) | H2O [cytosol] + ATP [cytosol] + Potassium [periplasm] -> H+ [cytosol] + ADP [cytosol] + Potassium [cytosol] + Phosphate [cytosol] | several | 3.6.3.10, 3.6.3.12 | (kdpA [b0698] and kdpB [b0697] and kdpC [b0696]) or (kdpA [b0698] and kdpB [b0697] and kdpC [b0696] and kdpF [b4513]) | -
Kt3pp: Potassium transport out via proton antiport (periplasm) | Potassium [cytosol] + H+ [periplasm] -> Potassium [periplasm] + H+ [cytosol] | several | - | chaA [b1216] or mdfA [b0842] or kefB [b3350] or kefC [b0047] | -
Kt2pp: Potassium transport in via proton symport (periplasm) | Potassium [periplasm] + H+ [periplasm] -> Potassium [cytosol] + H+ [cytosol] | several | - | (sapD [b1291] and trkA [b3290] and trkH [b3849]) or kch [b1250] or (sapD [b1291] and trkA [b3290] and trkG [b1363]) or kup [b3747] | -
MN2t3pp: Manganese (Mn+2) transport out via proton antiport (periplasm) | Manganese [cytosol] + H+ [periplasm] -> Manganese [periplasm] + H+ [cytosol] | several | - | fieF [b3915] or zitB [b0752] | -
MN2tpp: Manganese transport in via permease (no H+) | Manganese [periplasm] -> Manganese [cytosol] | several | - | zupT [b3040] | -
NI2abcpp: Nickle (Ni+2) ABC transporter (periplasm) | H2O [cytosol] + ATP [cytosol] + Nickel [cytosol] -> H+ [cytosol] + ADP [cytosol] + Phosphate [cytosol] + Nickel [periplasm] | several | 3.6.3.24 | zntA [b3469] | -
NI2tpp: Nickel (+2) transport in via permease (no H+) | Nickel [periplasm] -> Nickel [cytosol] | several | - | corA [b3816] | -
NI2t3pp: Nickle (Ni+2) transport out via proton antiport (periplasm) | Nickel [cytosol] + H+ [periplasm] -> H+ [cytosol] + Nickel [periplasm] | several | - | fieF [b3915] or zitB [b0752] | -
NI2uabcpp: Nickel transport via ABC system (uptake, periplasm) | H2O [cytosol] + ATP [cytosol] + Nickel [periplasm] -> Nickel [cytosol] + H+ [cytosol] + ADP [cytosol] + Phosphate [cytosol] | several | 3.6.3.24 | (nikA [b3476] and nikB [b3477] and nikC [b3478] and nikD [b3479] and nikE [b3480]) or mgtA [b4242] | -
NO2t2rpp: Nitrite transport in via proton symport, reversible (periplasm) | H+ [periplasm] + Nitrite [periplasm] <-> Nitrite [cytosol] + H+ [cytosol] | several | - | nirC [b3367] or narK [b1223] | -
NO3t7pp: Nitrate transport in via nitrite antiport (periplasm) | Nitrate [periplasm] + Nitrite [cytosol] -> Nitrite [periplasm] + Nitrate [cytosol] | several | - | narK [b1223] or narU [b1469] | -
ZN2abcpp: Zinc (Zn+2) ABC transporter, efflux (periplasm) | H2O [cytosol] + ATP [cytosol] + Zinc [cytosol] -> Zinc [periplasm] + H+ [cytosol] + ADP [cytosol] + Phosphate [cytosol] | several | 3.6.3.5 | zntA [b3469] | -
ZN2tpp: Zinc transport in via permease (no H+) | Zinc [periplasm] -> Zinc [cytosol] | several | - | zupT [b3040] | -
ZN2t3pp: Zinc (Zn+2) transport out via proton antiport (periplasm) | H+ [periplasm] + Zinc [cytosol] -> H+ [cytosol] + Zinc [periplasm] | several | - | fieF [b3915] or zitB [b0752] | -
ZNabcpp: Zinc (Zn+2) transport via ABC system (periplasm) | H2O [cytosol] + ATP [cytosol] + Zinc [periplasm] -> H+ [cytosol] + ADP [cytosol] + Phosphate [cytosol] + Zinc [cytosol] | several | 3.6.3.5 | znuA [b1857] and znuB [b1859] and znuC [b1858] | -